A KEGG organism pathway
Organism: Mesorhizobium sp. 8 (Prokaryotes > Bacteria > Alphaproteobacteria > Mesorhizobium)
Derived from the reference map by orthology, which does not show that the pathway is active here.
Only part of this genome's gene assignments is listed here. (part 1 of 2)

[Reaction sequence 1]
Step 1: beta-D-Glucose 6-phosphate <=> D-Glucono-1,5-lactone 6-phosphate. beta-D-Glucose 6-phosphate + NADP+ <=> D-Glucono-1,5-lactone 6-phosphate + NADPH + H+ (R02736, EC 1.1.1.363, 1.1.1.49). Catalysed by glucose-6-phosphate 1-dehydrogenase: zwf (FGU64_14780), zwf (FGU64_16950). Alternatively: beta-D-Glucose 6-phosphate + NAD+ <=> D-Glucono-1,5-lactone 6-phosphate + NADH + H+ (R10907, EC 1.1.1.363). Catalysed by glucose-6-phosphate 1-dehydrogenase: zwf.
Step 2: D-Glucono-1,5-lactone 6-phosphate <=> 6-Phospho-D-gluconate. D-Glucono-1,5-lactone 6-phosphate + H2O <=> 6-Phospho-D-gluconate (R02035, EC 3.1.1.31). Catalysed by 6-phosphogluconolactonase: pgl (FGU64_16955).
Step 3: 6-Phospho-D-gluconate <=> D-Ribulose 5-phosphate. 6-Phospho-D-gluconate + NADP+ <=> D-Ribulose 5-phosphate + CO2 + NADPH + H+ (R01528, EC 1.1.1.44). Catalysed by 6-phosphogluconate dehydrogenase: gndA (FGU64_11290), gnd (FGU64_14775). Alternatively: 6-Phospho-D-gluconate + NAD+ <=> D-Ribulose 5-phosphate + CO2 + NADH + H+ (R10221, EC 1.1.1.343). Catalysed by 6-phosphogluconate dehydrogenase: gndA, gnd.
Step 4: D-Ribulose 5-phosphate <=> D-Xylulose 5-phosphate (R01529, EC 5.1.3.1). Catalysed by ribulose-phosphate 3-epimerase: FGU64_20345.
Step 5: From the product of step 3: D-Ribulose 5-phosphate <=> D-Ribose 5-phosphate. D-Ribose 5-phosphate <=> D-Ribulose 5-phosphate (R01056, EC 5.3.1.6). Catalysed by ribose 5-phosphate isomerase A: rpiA (FGU64_04150).
Step 6: D-Ribose 5-phosphate + D-Xylulose 5-phosphate <=> Sedoheptulose 7-phosphate + D-Glyceraldehyde 3-phosphate. Sedoheptulose 7-phosphate + D-Glyceraldehyde 3-phosphate <=> D-Ribose 5-phosphate + D-Xylulose 5-phosphate (R01641, EC 2.2.1.1). Catalysed by transketolase: tkt (FGU64_13395).
Step 7: Sedoheptulose 7-phosphate + D-Glyceraldehyde 3-phosphate <=> D-Erythrose 4-phosphate + D-Fructose 6-phosphate (R08575, EC 2.2.1.2). Catalysed by transaldolase: fsa (FGU64_12835).
Step 8: D-Erythrose 4-phosphate + D-Xylulose 5-phosphate <=> D-Fructose 6-phosphate + D-Glyceraldehyde 3-phosphate. D-Fructose 6-phosphate + D-Glyceraldehyde 3-phosphate <=> D-Erythrose 4-phosphate + D-Xylulose 5-phosphate (R01067, EC 2.2.1.1). Catalysed by transketolase: tkt.
Step 9: D-Fructose 6-phosphate <=> alpha-D-Glucose 6-phosphate. alpha-D-Glucose 6-phosphate <=> D-Fructose 6-phosphate (R13199, EC 5.3.1.9). Catalysed by glucose-6-phosphate isomerase: FGU64_20400; glucose-6-phosphate isomerase, archaeal: FGU64_20975.
Step 10: alpha-D-Glucose 6-phosphate <=> beta-D-Glucose 6-phosphate (R02739, EC 5.3.1.9). Catalysed by glucose-6-phosphate isomerase: FGU64_20400; glucose-6-phosphate isomerase, archaeal: FGU64_20975.

[Reaction sequence 2]
Step 1: Sulfate <=> Adenylyl sulfate. ATP + Sulfate <=> Diphosphate + Adenylyl sulfate (R00529, EC 2.7.7.4). Catalysed by bifunctional enzyme CysN/CysC: cysN (FGU64_22625); sulfate adenylyltransferase subunit 2: cysD (FGU64_22620).
Step 2: Adenylyl sulfate <=> 3'-Phosphoadenylyl sulfate. ATP + Adenylyl sulfate <=> ADP + 3'-Phosphoadenylyl sulfate (R00509, EC 2.7.1.25). Catalysed by bifunctional enzyme CysN/CysC: cysN.
Step 3: 3'-Phosphoadenylyl sulfate <=> Sulfite. Thioredoxin + 3'-Phosphoadenylyl sulfate <=> Thioredoxin disulfide + Sulfite + Adenosine 3',5'-bisphosphate (R02021, EC 1.8.4.8). Catalysed by phosphoadenosine phosphosulfate reductase: FGU64_11070.
Step 4: Sulfite <=> Hydrogen sulfide. Hydrogen sulfide + 3 NADP+ + 3 H2O <=> Sulfite + 3 NADPH + 3 H+ (R00858, EC 1.8.1.2). Catalysed by sulfite reductase (NADPH) flavoprotein alpha-component: FGU64_11395; sulfite reductase (NADPH) hemoprotein beta-component: FGU64_11390.

[Reaction sequence 3]
Step 1: Ectoine <=> N(alpha)-Acetyl-L-2,4-diaminobutyrate. Ectoine + H2O <=> N(alpha)-Acetyl-L-2,4-diaminobutyrate (R09800, EC 3.5.4.44). Catalysed by ectoine hydrolase: doeA (FGU64_08280).
Step 2: N(alpha)-Acetyl-L-2,4-diaminobutyrate <=> L-2,4-Diaminobutanoate. N(alpha)-Acetyl-L-2,4-diaminobutyrate + H2O <=> L-2,4-Diaminobutanoate + Acetate (R09801, EC 3.5.1.125). Catalysed by N2-acetyl-L-2,4-diaminobutanoate deacetylase: doeB (FGU64_08285).
Step 3: L-2,4-Diaminobutanoate <=> L-Aspartate 4-semialdehyde. L-Glutamate + L-Aspartate 4-semialdehyde <=> 2-Oxoglutarate + L-2,4-Diaminobutanoate (R06977, EC 2.6.1.76). Catalysed by L-2,4-diaminobutyrate transaminase: FGU64_08225.
Step 4: L-Aspartate 4-semialdehyde <=> L-Aspartate. L-Aspartate 4-semialdehyde + NAD+ + H2O <=> L-Aspartate + NADH + H+ (R09805, EC 1.2.1.-). Catalysed by aspartate-semialdehyde dehydrogenase: FGU64_08230.

[Reaction sequence 4]
Step 1: (S)-Malate <=> Pyruvate + CO2. (S)-Malate + NADP+ <=> Pyruvate + CO2 + NADPH + H+ (R00216, EC 1.1.1.40). Catalysed by malate dehydrogenase (oxaloacetate-decarboxylating)(NADP+): FGU64_04065, FGU64_16455.
Step 2: Pyruvate <=> Phosphoenolpyruvate. ATP + Pyruvate + Orthophosphate <=> AMP + Phosphoenolpyruvate + Diphosphate (R00206, EC 2.7.9.1). Catalysed by pyruvate, orthophosphate dikinase: FGU64_22585.

[Reaction sequence 5 (genes listed for only part of it)]
Step 1: CO2 + D-Ribulose 1,5-bisphosphate <=> 3-Phospho-D-glycerate. Reaction R00024.
Step 2: 3-Phospho-D-glycerate <=> 3-Phospho-D-glyceroyl phosphate. ATP + 3-Phospho-D-glycerate <=> ADP + 3-Phospho-D-glyceroyl phosphate (R01512, EC 2.7.2.3). Catalysed by phosphoglycerate kinase: FGU64_13380.
Step 3: 3-Phospho-D-glyceroyl phosphate <=> D-Glyceraldehyde 3-phosphate. D-Glyceraldehyde 3-phosphate + Orthophosphate + NAD+ <=> 3-Phospho-D-glyceroyl phosphate + NADH + H+ (R01061, EC 1.2.1.12). Catalysed by glyceraldehyde 3-phosphate dehydrogenase (phosphorylating): gap (FGU64_13390).
Step 4: D-Glyceraldehyde 3-phosphate <=> Glycerone phosphate (R01015, EC 5.3.1.1). Catalysed by triosephosphate isomerase (TIM): FGU64_03810.
Step 5: D-Glyceraldehyde 3-phosphate + Glycerone phosphate <=> D-Fructose 1,6-bisphosphate. D-Fructose 1,6-bisphosphate <=> Glycerone phosphate + D-Glyceraldehyde 3-phosphate (R01068, EC 4.1.2.13). Catalysed by fructose-bisphosphate aldolase, class I: FGU64_13375.
Step 6: D-Fructose 1,6-bisphosphate <=> D-Fructose 6-phosphate. D-Fructose 1,6-bisphosphate + H2O <=> D-Fructose 6-phosphate + Orthophosphate (R00762, EC 3.1.3.11). Catalysed by fructose-1,6-bisphosphatase II / sedoheptulose-1,7-bisphosphatase: glpX (FGU64_02145).
Step 7: D-Fructose 6-phosphate + D-Glyceraldehyde 3-phosphate <=> D-Erythrose 4-phosphate + D-Xylulose 5-phosphate. Reaction R01067 (tkt), as in step 8 of reaction sequence 1.
Step 8: D-Erythrose 4-phosphate + Glycerone phosphate <=> Sedoheptulose 1,7-bisphosphate. Sedoheptulose 1,7-bisphosphate <=> Glycerone phosphate + D-Erythrose 4-phosphate (R01829, EC 4.1.2.13). Catalysed by fructose-bisphosphate aldolase, class I: FGU64_13375.
Step 9: From the product of step 7: D-Erythrose 4-phosphate + D-Fructose 6-phosphate <=> Sedoheptulose 7-phosphate + D-Glyceraldehyde 3-phosphate. Reaction R08575 (fsa), as in step 7 of reaction sequence 1.
Step 10: From the product of step 8: Sedoheptulose 1,7-bisphosphate <=> Sedoheptulose 7-phosphate. Sedoheptulose 1,7-bisphosphate + H2O <=> Sedoheptulose 7-phosphate + Orthophosphate (R01845, EC 3.1.3.11, 3.1.3.37). Catalysed by fructose-1,6-bisphosphatase II / sedoheptulose-1,7-bisphosphatase: glpX.
Step 11: Sedoheptulose 7-phosphate + D-Glyceraldehyde 3-phosphate <=> D-Ribose 5-phosphate + D-Xylulose 5-phosphate. Reaction R01641 (tkt), as in step 6 of reaction sequence 1.
Step 12: D-Ribose 5-phosphate <=> D-Ribulose 5-phosphate. Reaction R01056 (rpiA), as in step 5 of reaction sequence 1.
Step 13: From the product of step 11: D-Xylulose 5-phosphate <=> D-Ribulose 5-phosphate. Reaction R01529 (FGU64_20345), as in step 4 of reaction sequence 1.
Step 14: D-Ribulose 5-phosphate <=> D-Ribulose 1,5-bisphosphate. Reaction R01523.

[Reaction sequence 6 (genes listed for only part of it)]
Step 1: Acetyl-CoA <=> Pyruvate. Reaction R01196 or R10866.
Step 2: Pyruvate <=> Phosphoenolpyruvate. Reaction R00206 (FGU64_22585), as in step 2 of reaction sequence 4.
Step 3: Phosphoenolpyruvate <=> Oxaloacetate. Reaction R00345.
* Alternative to steps 2-3: Pyruvate <=> Oxaloacetate. ATP + Pyruvate + HCO3- <=> ADP + Orthophosphate + Oxaloacetate (R00344, EC 6.4.1.1). Catalysed by pyruvate carboxylase: pyc (FGU64_13200).
Step 4: Oxaloacetate <=> (S)-Malate. (S)-Malate + NAD+ <=> Oxaloacetate + NADH + H+ (R00342, EC 1.1.1.37). Catalysed by malate dehydrogenase: mdh (FGU64_14020).
Step 5: (S)-Malate <=> Fumarate. (S)-Malate <=> Fumarate + H2O (R01082, EC 4.2.1.2). Catalysed by fumarate hydratase, class II: fumC (FGU64_02655).
Step 6: Fumarate <=> Succinate. Quinone + Succinate <=> Hydroquinone + Fumarate (R02164, EC 1.3.5.1). Catalysed by succinate dehydrogenase flavoprotein subunit: FGU64_13455; succinate dehydrogenase iron-sulfur subunit: FGU64_13460; succinate dehydrogenase cytochrome b subunit: sdhC (FGU64_13445); succinate dehydrogenase membrane anchor subunit: sdhD (FGU64_13450).
Step 7: Succinate <=> Succinyl-CoA. ATP + Succinate + CoA <=> ADP + Orthophosphate + Succinyl-CoA (R00405, EC 6.2.1.5). Catalysed by succinyl-CoA synthetase alpha subunit: sucD (FGU64_14005); succinyl-CoA synthetase beta subunit: sucC (FGU64_14015).
Step 8: Succinyl-CoA <=> 2-Oxoglutarate. Reaction R01197.
Step 9: 2-Oxoglutarate <=> Isocitrate. Isocitrate + NADP+ <=> 2-Oxoglutarate + CO2 + NADPH + H+ (R00267, EC 1.1.1.42). Catalysed by isocitrate dehydrogenase: FGU64_00710.
Step 10: Isocitrate <=> cis-Aconitate. Isocitrate <=> cis-Aconitate + H2O (R01900, EC 4.2.1.3). Catalysed by aconitate hydratase A / 2-methylisocitrate dehydratase: acnA (FGU64_14090).
Step 11: cis-Aconitate <=> Citrate. Citrate <=> cis-Aconitate + H2O (R01325, EC 4.2.1.3). Catalysed by aconitate hydratase A / 2-methylisocitrate dehydratase: acnA.
Step 12: Citrate <=> (3S)-Citryl-CoA. Reaction R01322.
Step 13: (3S)-Citryl-CoA <=> Oxaloacetate + Acetyl-CoA. Reaction R00354.

[Reaction sequence 7 (genes listed for only part of it)]
Step 1: Acetyl-CoA <=> Acetoacetyl-CoA. 2 Acetyl-CoA <=> CoA + Acetoacetyl-CoA (R00238, EC 2.3.1.9). Catalysed by acetyl-CoA C-acetyltransferase: FGU64_13575, FGU64_18125, FGU64_18240, FGU64_20620, FGU64_22775.
Step 2: Acetoacetyl-CoA <=> (R)-3-Hydroxybutanoyl-CoA. (R)-3-Hydroxybutanoyl-CoA + NADP+ <=> Acetoacetyl-CoA + NADPH + H+ (R01977, EC 1.1.1.36). Catalysed by acetoacetyl-CoA reductase: phbB (FGU64_13580).
Step 3: (R)-3-Hydroxybutanoyl-CoA <=> Crotonoyl-CoA. (R)-3-Hydroxybutanoyl-CoA <=> Crotonoyl-CoA + H2O (R03027, EC 4.2.1.55). Catalysed by 3-hydroxybutyryl-CoA dehydratase: FGU64_03140.
Step 4: Crotonoyl-CoA <=> (2S)-Ethylmalonyl-CoA. Reaction R09291.
Step 5: (2S)-Ethylmalonyl-CoA <=> (2R)-Ethylmalonyl-CoA (R09979, EC 5.1.99.1). Catalysed by methylmalonyl-CoA/ethylmalonyl-CoA epimerase: mce (FGU64_05575).
Step 6: (2R)-Ethylmalonyl-CoA <=> (2S)-Methylsuccinyl-CoA. Reaction R09292.
Step 7: (2S)-Methylsuccinyl-CoA <=> 2-Methylfumaryl-CoA. Reaction R09293.
Step 8: 2-Methylfumaryl-CoA <=> L-erythro-3-Methylmalyl-CoA. Reaction R05076.
Step 9: L-erythro-3-Methylmalyl-CoA <=> Propanoyl-CoA + Glyoxylate. Reaction R00934.
Step 10: Glyoxylate <=> L-Malyl-CoA. Reaction R00473.
Step 11: L-Malyl-CoA <=> (S)-Malate. Reaction R10612.
Step 12: From the product of step 9: Propanoyl-CoA <=> (S)-Methylmalonyl-CoA. ATP + Propanoyl-CoA + HCO3- <=> ADP + Orthophosphate + (S)-Methylmalonyl-CoA (R01859, EC 6.4.1.3). Catalysed by propionyl-CoA carboxylase alpha subunit: FGU64_02295; propionyl-CoA carboxylase beta subunit: FGU64_03295; acetyl-CoA/propionyl-CoA/long-chain acyl-CoA carboxylase, biotin carboxylase, biotin carboxyl carrier protein: FGU64_19980.
Step 13: (S)-Methylmalonyl-CoA <=> (R)-Methylmalonyl-CoA. (R)-Methylmalonyl-CoA <=> (S)-Methylmalonyl-CoA (R02765, EC 5.1.99.1). Catalysed by methylmalonyl-CoA/ethylmalonyl-CoA epimerase: mce.
Step 14: (R)-Methylmalonyl-CoA <=> Succinyl-CoA (R00833, EC 5.4.99.2). Catalysed by methylmalonyl-CoA mutase: scpA (FGU64_22810); methylmalonyl-CoA mutase, N-terminal domain: FGU64_18110; methylmalonyl-CoA mutase, C-terminal domain: FGU64_18115.

[Reaction sequence 8 (genes listed for only part of it)]
Step 1: S,S-Dimethyl-beta-propiothetin <=> 3-(Methylthio)propanoate. Reaction R10333.
Step 2: 3-(Methylthio)propanoate <=> 3-(Methylthio)propanoyl-CoA. ATP + 3-(Methylthio)propanoate + CoA <=> AMP + Diphosphate + 3-(Methylthio)propanoyl-CoA (R10820, EC 6.2.1.44). Catalysed by 3-(methylthio)propionyl---CoA ligase: FGU64_12075, FGU64_22600.
Step 3: 3-(Methylthio)propanoyl-CoA <=> 3-(Methylthio)acryloyl-CoA. 3-(Methylthio)propanoyl-CoA + Acceptor <=> 3-(Methylthio)acryloyl-CoA + Reduced acceptor (R11130, EC 1.3.99.41). Catalysed by 3-(methylsulfanyl)propanoyl-CoA dehydrogenase: FGU64_20610, FGU64_22195.
Step 4: 3-(Methylthio)acryloyl-CoA <=> Methanethiol + Acetaldehyde. Reaction R10936.

[Further reactions]
* Acetyl-CoA <=> Malonyl-CoA. ATP + Acetyl-CoA + HCO3- <=> ADP + Orthophosphate + Malonyl-CoA (R00742, EC 6.4.1.2). Catalysed by acetyl-CoA carboxylase, biotin carboxylase subunit: accC (FGU64_01860); acetyl-CoA carboxylase carboxyl transferase subunit alpha: FGU64_12510; acetyl-CoA carboxylase carboxyl transferase subunit beta: FGU64_15965; acetyl-CoA carboxylase biotin carboxyl carrier protein: FGU64_01865; acetyl-CoA/propionyl-CoA/long-chain acyl-CoA carboxylase, biotin carboxylase, biotin carboxyl carrier protein: FGU64_19980.
* 3-Hydroxypropionyl-CoA <=> Propenoyl-CoA. 3-Hydroxypropionyl-CoA <=> Propenoyl-CoA + H2O (R03045, EC 4.2.1.17). Catalysed by enoyl-CoA hydratase: FGU64_21990; 3-hydroxyacyl-CoA dehydrogenase / enoyl-CoA hydratase / 3-hydroxybutyryl-CoA epimerase: FGU64_20630.
* Propenoyl-CoA <=> Propanoyl-CoA. Propanoyl-CoA + NADP+ <=> Propenoyl-CoA + NADPH + H+ (R00919, EC 1.3.1.-). Catalysed by acrylyl-CoA reductase (NADPH): FGU64_11035.
* Crotonoyl-CoA <=> (S)-3-Hydroxybutanoyl-CoA. (S)-3-Hydroxybutanoyl-CoA <=> Crotonoyl-CoA + H2O (R03026, EC 4.2.1.17). Catalysed by enoyl-CoA hydratase: FGU64_21990; 3-hydroxyacyl-CoA dehydrogenase / enoyl-CoA hydratase / 3-hydroxybutyryl-CoA epimerase: FGU64_20630.
* (S)-3-Hydroxybutanoyl-CoA <=> Acetoacetyl-CoA. (S)-3-Hydroxybutanoyl-CoA + NAD+ <=> Acetoacetyl-CoA + NADH + H+ (R01975, EC 1.1.1.35). Catalysed by 3-hydroxyacyl-CoA dehydrogenase / enoyl-CoA hydratase / 3-hydroxybutyryl-CoA epimerase: FGU64_20630.
* Catechol <=> 2-Hydroxymuconate semialdehyde. Catechol + Oxygen <=> 2-Hydroxymuconate semialdehyde (R00816, EC 1.13.11.2). Catalysed by catechol 2,3-dioxygenase: FGU64_00845.
* 4-Methylcatechol <=> 2-Hydroxy-5-methyl-cis,cis-muconic semialdehyde. 4-Methylcatechol + Oxygen <=> 2-Hydroxy-5-methyl-cis,cis-muconic semialdehyde (R05295, EC 1.13.11.2). Catalysed by catechol 2,3-dioxygenase: FGU64_00845.
* Oxaloacetate + Acetyl-CoA <=> Citrate. Citrate + CoA <=> Acetyl-CoA + H2O + Oxaloacetate (R00351, EC 2.3.3.1). Catalysed by citrate synthase: gltA (FGU64_03855).
* Isocitrate <=> Oxalosuccinate. Isocitrate + NADP+ <=> Oxalosuccinate + NADPH + H+ (R01899, EC 1.1.1.42). Catalysed by isocitrate dehydrogenase: FGU64_00710.
* Oxalosuccinate <=> 2-Oxoglutarate. Oxalosuccinate <=> 2-Oxoglutarate + CO2 (R00268, EC 1.1.1.42). Catalysed by isocitrate dehydrogenase: FGU64_00710.
* 2-Oxoglutarate <=> L-Glutamate. L-Glutamate + NADP+ + H2O <=> 2-Oxoglutarate + Ammonia + NADPH + H+ (R00248, EC 1.4.1.13). Catalysed by glutamate synthase (NADPH) large chain: gltB (FGU64_09240).
* L-2-Aminoadipate 6-semialdehyde <=> L-2-Aminoadipate (R13037). Catalysed by L-aminoadipate-semialdehyde dehydrogenase: FGU64_08810.
* Glycine <=> L-Serine. 5,10-Methylenetetrahydrofolate + Glycine + H2O <=> Tetrahydrofolate + L-Serine (R00945, EC 2.1.2.1). Catalysed by glycine hydroxymethyltransferase: FGU64_04935.
* Hydroxypyruvate <=> D-Glycerate. D-Glycerate + NAD+ <=> Hydroxypyruvate + NADH + H+ (R01388, EC 1.1.1.81). Catalysed by glyoxylate/hydroxypyruvate reductase: FGU64_20335.
* D-Glycerate <=> 2-Phospho-D-glycerate. D-Glycerate + ATP <=> 2-Phospho-D-glycerate + ADP (R08572, EC 2.7.1.165). Catalysed by glycerate 2-kinase: FGU64_17315.
* 2-Phospho-D-glycerate <=> Phosphoenolpyruvate. 2-Phospho-D-glycerate <=> Phosphoenolpyruvate + H2O (R00658, EC 4.2.1.11). Catalysed by enolase 1/2/3: FGU64_03760.
* trans-Cinnamate <=> cis-3-(3-Carboxyethenyl)-3,5-cyclohexadiene-1,2-diol. trans-Cinnamate + Oxygen + NADH + H+ <=> cis-3-(3-Carboxyethenyl)-3,5-cyclohexadiene-1,2-diol + NAD+ (R06783, EC 1.14.12.19). Catalysed by 3-phenylpropionate/trans-cinnamate dioxygenase ferredoxin reductase component: FGU64_10350, FGU64_16225; 3-phenylpropionate/trans-cinnamate dioxygenase ferredoxin component: FGU64_10345.
* 5-Carboxy-2-pentenoyl-CoA <=> (3S)-3-Hydroxyadipyl-CoA. 5-Carboxy-2-pentenoyl-CoA + H2O <=> (3S)-3-Hydroxyadipyl-CoA (R06942, EC 4.2.1.17). Catalysed by enoyl-CoA hydratase: FGU64_21990; 3-hydroxyacyl-CoA dehydrogenase / enoyl-CoA hydratase / 3-hydroxybutyryl-CoA epimerase: FGU64_20630.
* (3S)-3-Hydroxyadipyl-CoA <=> 3-Oxoadipyl-CoA. (3S)-3-Hydroxyadipyl-CoA + NAD+ <=> 3-Oxoadipyl-CoA + NADH + H+ (R06941, EC 1.1.1.157, 1.1.1.35). Catalysed by 3-hydroxybutyryl-CoA dehydrogenase: FGU64_11795; 3-hydroxyacyl-CoA dehydrogenase / enoyl-CoA hydratase / 3-hydroxybutyryl-CoA epimerase: FGU64_20630.
* 3-Oxoadipyl-CoA <=> Succinyl-CoA. Succinyl-CoA + Acetyl-CoA <=> CoA + 3-Oxoadipyl-CoA (R00829, EC 2.3.1.174). Catalysed by 3-oxoadipyl-CoA thiolase: pcaF (FGU64_06685).
* Acetate <=> Acetyl-CoA. ATP + Acetate + CoA <=> AMP + Diphosphate + Acetyl-CoA (R00235, EC 6.2.1.1). Catalysed by acetyl-CoA synthetase: FGU64_11380, acs (FGU64_12805).
* Formate + Tetrahydrofolate <=> 10-Formyltetrahydrofolate. Tetrahydrofolate + Formate + ATP <=> ADP + Orthophosphate + 10-Formyltetrahydrofolate (R00943, EC 6.3.4.3). Catalysed by formate--tetrahydrofolate ligase: FGU64_07550.
* E-Phenylitaconyl-CoA <=> (2S)-[(R)-Hydroxy(phenyl)methyl]succinyl-CoA. E-Phenylitaconyl-CoA + H2O <=> (2S)-[(R)-Hydroxy(phenyl)methyl]succinyl-CoA (R05599, EC 4.2.1.180). Catalysed by (E)-benzylidenesuccinyl-CoA hydratase: FGU64_18225.
* Maleic acid <=> Fumarate (R01087, EC 5.2.1.1). Catalysed by maleate isomerase: eutA (FGU64_08265).
* (2R)-3-Sulfolactate <=> 3-Sulfopyruvate. (2R)-3-Sulfolactate + NAD+ <=> 3-Sulfopyruvate + NADH + H+ (R07136, EC 1.1.1.37). Catalysed by malate dehydrogenase: mdh.
* L-Aspartate <=> 4-Phospho-L-aspartate. ATP + L-Aspartate <=> ADP + 4-Phospho-L-aspartate (R00480, EC 2.7.2.4). Catalysed by aspartate kinase: FGU64_11660.
* 4-Phospho-L-aspartate <=> L-Aspartate 4-semialdehyde. L-Aspartate 4-semialdehyde + Orthophosphate + NADP+ <=> 4-Phospho-L-aspartate + NADPH + H+ (R02291, EC 1.2.1.11). Catalysed by aspartate-semialdehyde dehydrogenase: FGU64_12680.
* 2-Hydroxy-5-carboxymethylmuconate semialdehyde <=> 5-Carboxymethyl-2-hydroxymuconate. 2-Hydroxy-5-carboxymethylmuconate semialdehyde + NAD+ + H2O <=> 5-Carboxymethyl-2-hydroxymuconate + NADH + H+ (R04418, EC 1.2.1.60). Catalysed by 5-carboxymethyl-2-hydroxymuconic-semialdehyde dehydrogenase: hpaE (FGU64_08650).
* Trimethylamine <=> 2-(Methylthio)ethanesulfonate. Trimethylamine + Coenzyme M <=> 2-(Methylthio)ethanesulfonate + Dimethylamine (R09124, EC 2.1.1.250). Catalysed by trimethylamine---corrinoid protein Co-methyltransferase: FGU64_05195, FGU64_05280, FGU64_19670.
* D-Galacturonate <=> D-Tagaturonate (R01983, EC 5.3.1.12). Catalysed by glucuronate isomerase: uxaC (FGU64_20105).
* D-Altronate <=> 2-Dehydro-3-deoxy-D-gluconate. D-Altronate <=> 2-Dehydro-3-deoxy-D-gluconate + H2O (R01540, EC 4.2.1.7). Catalysed by altronate dehydratase large subunit: FGU64_19265.
* S,S-Dimethyl-beta-propiothetin <=> Dimethyl sulfide + Acrylic acid (R02574, EC 4.4.1.3). Catalysed by dimethylpropiothetin dethiomethylase: FGU64_19555.
* 3-Oxopropanoate <=> Acetyl-CoA. 3-Oxopropanoate + CoA + NAD+ <=> Acetyl-CoA + CO2 + NADH + H+ (R00705, EC 1.2.1.18, 1.2.1.27). Catalysed by malonate-semialdehyde dehydrogenase (acetylating) / methylmalonate-semialdehyde dehydrogenase: FGU64_13260.
* 3-Oxopropanoate <=> Acetyl-CoA. 3-Oxopropanoate + CoA + NADP+ <=> Acetyl-CoA + CO2 + NADPH + H+ (R00706, EC 1.2.1.18). Catalysed by malonate-semialdehyde dehydrogenase (acetylating) / methylmalonate-semialdehyde dehydrogenase: FGU64_13260.
* D-Fructose 6-phosphate <=> D-Fructose 1,6-bisphosphate. ATP + D-Fructose 6-phosphate <=> ADP + D-Fructose 1,6-bisphosphate (R00756, EC 2.7.1.11). Catalysed by ATP-dependent phosphofructokinase / diphosphate-dependent phosphofructokinase: FGU64_17140.
* Oxaloacetate <=> Phosphoenolpyruvate. ATP + Oxaloacetate <=> ADP + Phosphoenolpyruvate + CO2 (R00341, EC 4.1.1.49). Catalysed by phosphoenolpyruvate carboxykinase (ATP): FGU64_15985.
* Nitrite <=> Nitric oxide. Nitric oxide + H2O + Ferricytochrome c <=> Nitrite + Ferrocytochrome c + H+ (R00783, EC 1.7.2.1). Catalysed by nitrite reductase (NO-forming): nirK (FGU64_11870).
* Nitrite <=> Nitric oxide. Nitric oxide + H2O + Oxidized azurin <=> Nitrite + Reduced azurin + H+ (R00785, EC 1.7.2.1). Catalysed by nitrite reductase (NO-forming): nirK.
* (Z)-But-2-ene-1,2,3-tricarboxylate <=> (2S,3R)-3-Hydroxybutane-1,2,3-tricarboxylate. (2S,3R)-3-Hydroxybutane-1,2,3-tricarboxylate <=> (Z)-But-2-ene-1,2,3-tricarboxylate + H2O (R04425, EC 4.2.1.99). Catalysed by aconitate hydratase A / 2-methylisocitrate dehydratase: acnA.
* Acetaldehyde <=> Acetate. Acetaldehyde + NAD+ + H2O <=> Acetate + NADH + H+ (R00710, EC 1.2.1.3). Catalysed by aldehyde dehydrogenase (NAD+): FGU64_14955, FGU64_16945, FGU64_17010, FGU64_18155.
* Glycolate <=> Glyoxylate. Glycolate + NADP+ <=> Glyoxylate + NADPH + H+ (R00465, EC 1.1.1.79). Catalysed by glyoxylate/hydroxypyruvate reductase: FGU64_20335.
* Glycolate <=> Glyoxylate. Glycolate + Oxygen <=> Glyoxylate + Hydrogen peroxide (R00475, EC 1.1.3.15). Catalysed by glycolate dehydrogenase FAD-binding subunit: FGU64_20710; glycolate dehydrogenase iron-sulfur subunit: glcF (FGU64_20705).
* Glycolate <=> Glyoxylate. Glycolate + Acceptor <=> Glyoxylate + Reduced acceptor (R00476, EC 1.1.99.14). Catalysed by glycolate dehydrogenase FAD-binding subunit: FGU64_20710; glycolate dehydrogenase iron-sulfur subunit: glcF.
* (S)-Malate <=> Glyoxylate. (S)-Malate + CoA <=> Acetyl-CoA + H2O + Glyoxylate (R00472, EC 2.3.3.9). Catalysed by malate synthase: FGU64_21790.
* Pyruvate <=> Phosphoenolpyruvate. ATP + Pyruvate <=> ADP + Phosphoenolpyruvate (R00200, EC 2.7.1.40). Catalysed by pyruvate kinase: pyk (FGU64_13045).
* Phosphonoacetaldehyde <=> Phosphonoacetate. Phosphonoacetaldehyde + NAD+ + H2O <=> Phosphonoacetate + NADH + H+ (R04251, EC 1.2.1.-). Catalysed by phosphonoacetaldehyde dehydrogenase: phnY (FGU64_08320).
* Phosphonoacetate <=> Acetate. Phosphonoacetate + H2O <=> Acetate + Orthophosphate (R00318, EC 3.11.1.2). Catalysed by phosphonoacetate hydrolase: phnA (FGU64_08325).
* Pyruvate <=> Acetyl-CoA. Pyruvate + CoA + NAD+ <=> Acetyl-CoA + CO2 + NADH + H+ (R00209, EC 1.2.1.104). Catalysed by pyruvate dehydrogenase E1 component subunit alpha: pdhA (FGU64_03750); pyruvate dehydrogenase E1 component subunit beta: FGU64_03745; dihydrolipoyl dehydrogenase: lpdA (FGU64_03730), lpdA (FGU64_13085), FGU64_13980; pyruvate dehydrogenase E2 component (dihydrolipoyllysine-residue acetyltransferase): FGU64_03740.
* (S)-3-Hydroxybutanoyl-CoA <=> Acetoacetyl-CoA. (S)-3-Hydroxybutanoyl-CoA + NADP+ <=> Acetoacetyl-CoA + NADPH + H+ (R01976, EC 1.1.1.157). Catalysed by 3-hydroxybutyryl-CoA dehydrogenase: FGU64_11795.
* L-Glutamate <=> L-Glutamine. 2 L-Glutamate + NADP+ <=> L-Glutamine + 2-Oxoglutarate + NADPH + H+ (R00114, EC 1.4.1.13). Catalysed by glutamate synthase (NADPH) large chain: gltB.
* L-Glutamate <=> 2-Oxoglutarate. L-Glutamate + NAD+ + H2O <=> 2-Oxoglutarate + Ammonia + NADH + H+ (R00243, EC 1.4.1.2). Catalysed by glutamate dehydrogenase: FGU64_13845.
* 2-Oxoglutarate <=> Succinyl-CoA. 2-Oxoglutarate + CoA + NAD+ <=> Succinyl-CoA + CO2 + NADH + H+ (R08549, EC 1.2.1.105). Catalysed by 2-oxoglutarate dehydrogenase E1 component: FGU64_14000; dihydrolipoyl dehydrogenase: lpdA, FGU64_13980; 2-oxoglutarate dehydrogenase E2 component (dihydrolipoamide succinyltransferase): odhB (FGU64_13995).
* 5-Aminolevulinate <=> Porphobilinogen. 2 5-Aminolevulinate <=> Porphobilinogen + 2 H2O (R00036, EC 4.2.1.24). Catalysed by porphobilinogen synthase: hemB (FGU64_04960).
* Porphobilinogen <=> Hydroxymethylbilane. 4 Porphobilinogen + H2O <=> Hydroxymethylbilane + 4 Ammonia (R00084, EC 2.5.1.61). Catalysed by hydroxymethylbilane synthase: hemC (FGU64_12565).

Name of this pathway: Microbial metabolism in diverse environments - Mesorhizobium sp. 8
KEGG pathway mesr01120
Class: Pathway map
